Pathway: Metabolic pathways - Corvus brachyrhynchos (American crow) (part 7 of 12)
KEGG pathway cbrc01100
Organism: Corvus brachyrhynchos (American crow) (Eukaryotes > Animals > Birds > Passeriformes)
Genes are placed on KEGG's reference pathway by orthology. The organism may not use every step.

[Further reactions]
Links Retinol and Retinyl ester. Phosphatidylcholine + Retinol <=> 2-Acyl-sn-glycero-3-phosphocholine + Retinyl ester (R08387, EC 2.3.1.135). Catalysed by phosphatidylcholine-retinol O-acyltransferase: LRAT.
CoA <=> Acyl-carrier protein. CoA + Apo-[acyl-carrier protein] <=> Adenosine 3',5'-bisphosphate + Acyl-carrier protein (R01625, EC 2.7.8.-). Catalysed by 4'-phosphopantetheinyl transferase: AASDHPPT (103612477).
Pantetheine 4'-phosphate <=> Dephospho-CoA. Dephospho-CoA + H2O <=> Pantetheine 4'-phosphate + AMP (R03036, EC 3.6.1.9). Catalysed by ectonucleotide pyrophosphatase/phosphodiesterase family member 1/3: ENPP1 (103619317), ENPP3 (103619426).
Acetyl-CoA <=> Malonyl-CoA. Malonyl-CoA <=> Acetyl-CoA + CO2 (R00233, EC 4.1.1.9). Catalysed by malonyl-CoA decarboxylase: MLYCD (103620231).
Malonyl-CoA <=> Very-long-chain 3-oxoacyl-CoA. Very-long-chain acyl-CoA + Malonyl-CoA <=> Very-long-chain 3-oxoacyl-CoA + CO2 + CoA (R10825, EC 2.3.1.199). Catalysed by elongation of very long chain fatty acids protein 6: ELOVL6, 103624583; elongation of very long chain fatty acids protein 2: ELOVL2 (103613138); elongation of very long chain fatty acids protein 5: ELOVL5 (103619151); elongation of very long chain fatty acids protein 1: ELOVL1 (103621936); elongation of very long chain fatty acids protein 4: ELOVL4 (103621459); elongation of very long chain fatty acids protein 7: ELOVL7 (103623757).
Acetoacetyl-CoA <=> Acetoacetate. Succinyl-CoA + Acetoacetate <=> Succinate + Acetoacetyl-CoA (R00410, EC 2.8.3.5). Catalysed by 3-oxoacid CoA-transferase: OXCT1 (103612937).
Acetoacetyl-CoA <=> Acetoacetate. ATP + Acetoacetate + CoA <=> AMP + Diphosphate + Acetoacetyl-CoA (R01357, EC 6.2.1.16). Catalysed by acetoacetyl-CoA synthetase: AACS (103616005).
Cholesterol <=> Cholesterol sulfate. Cholesterol + Sulfate <=> Cholesterol sulfate + H2O (R08941, EC 3.1.6.2). Catalysed by steryl-sulfatase: STS (103617572).
3alpha,7alpha-Dihydroxy-5beta-cholestane <=> 3alpha,7alpha,12alpha-Trihydroxy-5beta-cholestane. 3alpha,7alpha-Dihydroxy-5beta-cholestane + [Reduced NADPH---hemoprotein reductase] + Oxygen <=> 3alpha,7alpha,12alpha-Trihydroxy-5beta-cholestane + [Oxidized NADPH---hemoprotein reductase] + H2O (R07204, EC 1.14.14.139). Catalysed by sterol 12-alpha-hydroxylase: 103623922.
Episterol <=> 5,7,24(28)-Ergostatrienol. Episterol + 2 Ferrocytochrome b5 + Oxygen + 2 H+ <=> 5,7,24(28)-Ergostatrienol + 2 Ferricytochrome b5 + 2 H2O (R07505). Catalysed by Delta7-sterol 5-desaturase: SC5D.
24-Methylenecholesterol <=> 24-epi-Campesterol. 24-Methylenecholesterol + NADPH + H+ <=> 24-epi-Campesterol + NADP+ (R11096, EC 1.3.1.-). Catalysed by Delta24-sterol reductase: DHCR24.
Carnosine <=> beta-Alanyl-N(pi)-methyl-L-histidine. S-Adenosyl-L-methionine + Carnosine <=> S-Adenosyl-L-homocysteine + beta-Alanyl-N(pi)-methyl-L-histidine (R02144, EC 2.1.1.22). Catalysed by carnosine N-methyltransferase: CARNMT1 (103616406); carnosine N-methyltransferase: 103619652.
beta-Alanine <=> Carnosine. Carnosine + H2O <=> beta-Alanine + L-Histidine (R01166, EC 3.4.13.18, 3.4.13.20). Catalysed by beta-Ala-His dipeptidase: CNDP1 (103623610); cytosolic nonspecific dipeptidase: CNDP2 (103623591).
beta-Alanine + N(pi)-Methyl-L-histidine <=> beta-Alanyl-N(pi)-methyl-L-histidine. beta-Alanyl-N(pi)-methyl-L-histidine + H2O <=> beta-Alanine + N(pi)-Methyl-L-histidine (R03288, EC 3.4.13.20). Catalysed by beta-Ala-His dipeptidase: CNDP1.
3-Oxopropanoate <=> beta-Alanine. beta-Alanine + 2-Oxoglutarate <=> 3-Oxopropanoate + L-Glutamate (R00908, EC 2.6.1.19). Catalysed by 4-aminobutyrate aminotransferase / (S)-3-amino-2-methylpropionate transaminase: ABAT.
Propanoyl-CoA <=> (S)-Methylmalonyl-CoA. (S)-Methylmalonyl-CoA <=> Propanoyl-CoA + CO2 (R00923, EC 4.1.1.-). Catalysed by ethylmalonyl-CoA/methylmalonyl-CoA decarboxylase: ECHDC1 (103619418).
Methylmalonate <=> (R)-Methylmalonyl-CoA. Methylmalonate + CoA + ATP <=> (R)-Methylmalonyl-CoA + AMP + Diphosphate (R03383, EC 6.2.1.-). Catalysed by malonyl-CoA/methylmalonyl-CoA synthetase: ACSF3 (103620532).
Propanoyl-CoA <=> 2-Methylacetoacetyl-CoA. Propanoyl-CoA + Acetyl-CoA <=> CoA + 2-Methylacetoacetyl-CoA (R00927, EC 2.3.1.16). Catalysed by acetyl-CoA acyltransferase 2: ACAA2; acetyl-CoA acyltransferase: HADHB; acetyl-CoA acyltransferase 1: ACAA1.
Propanoyl-CoA <=> Enzyme N6-(S-propyldihydrolipoyl)lysine. Propanoyl-CoA + Enzyme N6-(dihydrolipoyl)lysine <=> CoA + Enzyme N6-(S-propyldihydrolipoyl)lysine (R10998, EC 2.3.1.168). Catalysed by 2-oxoisovalerate dehydrogenase E2 component (dihydrolipoyl transacylase): DBT.
L-Glutamate <=> L-Glutamine. L-Glutamine + H2O <=> L-Glutamate + Ammonia (R00256, EC 3.5.1.2, 6.3.5.5). Catalysed by glutaminase: GLS (103612454); carbamoyl-phosphate synthase / aspartate carbamoyltransferase / dihydroorotase: CAD.
L-Glutamate <=> (S)-1-Pyrroline-5-carboxylate. (S)-1-Pyrroline-5-carboxylate + NAD+ + 2 H2O <=> L-Glutamate + NADH + H+ (R00707, EC 1.2.1.88). Catalysed by 1-pyrroline-5-carboxylate dehydrogenase: ALDH4A1.
2-Oxoglutarate <=> L-Glutamate. L-Glutamate + NAD+ + H2O <=> 2-Oxoglutarate + Ammonia + NADH + H+ (R00243, EC 1.4.1.3). Catalysed by glutamate dehydrogenase (NAD(P)+): GLUD1.
Glycine + 2-Oxoglutarate <=> Glyoxylate + L-Glutamate. Glycine + H2O + Oxygen <=> Glyoxylate + Ammonia + Hydrogen peroxide (R00366, EC 1.4.3.3). Catalysed by D-amino-acid oxidase: DAO (103615946).
Glyoxylate <=> Glycolate. Glycolate + NADP+ <=> Glyoxylate + NADPH + H+ (R00465, EC 1.1.1.79). Catalysed by glyoxylate/hydroxypyruvate reductase: GRHPR.
Glyoxylate <=> (4R)-4-Hydroxy-2-oxoglutarate. (4R)-4-Hydroxy-2-oxoglutarate <=> Pyruvate + Glyoxylate (R00471, EC 4.1.3.16). Catalysed by 4-hydroxy-2-oxoglutarate aldolase: HOGA1 (103624537).
(4R)-4-Hydroxy-2-oxoglutarate <=> L-erythro-4-Hydroxyglutamate. L-erythro-4-Hydroxyglutamate + 2-Oxoglutarate <=> (4R)-4-Hydroxy-2-oxoglutarate + L-Glutamate (R05052, EC 2.6.1.1). Catalysed by aspartate aminotransferase, cytoplasmic: GOT1; aspartate aminotransferase, mitochondrial: GOT2.
L-erythro-4-Hydroxyglutamate <=> L-1-Pyrroline-3-hydroxy-5-carboxylate. L-1-Pyrroline-3-hydroxy-5-carboxylate + NAD+ + 2 H2O <=> L-erythro-4-Hydroxyglutamate + NADH + H+ (R04444, EC 1.2.1.88). Catalysed by 1-pyrroline-5-carboxylate dehydrogenase: ALDH4A1.
L-erythro-4-Hydroxyglutamate <=> L-1-Pyrroline-3-hydroxy-5-carboxylate. L-1-Pyrroline-3-hydroxy-5-carboxylate + NADP+ + 2 H2O <=> L-erythro-4-Hydroxyglutamate + NADPH + H+ (R04445, EC 1.2.1.88). Catalysed by 1-pyrroline-5-carboxylate dehydrogenase: ALDH4A1.
L-erythro-4-Hydroxyglutamate <=> L-4-Hydroxyglutamate semialdehyde. L-erythro-4-Hydroxyglutamate + NADH + H+ <=> L-4-Hydroxyglutamate semialdehyde + NAD+ + H2O (R05051, EC 1.2.1.88). Catalysed by 1-pyrroline-5-carboxylate dehydrogenase: ALDH4A1.
L-Serine + Glyoxylate <=> Glycine + Hydroxypyruvate. L-Serine + Pyruvate <=> Hydroxypyruvate + L-Alanine (R00585, EC 2.6.1.51). Catalysed by alanine-glyoxylate transaminase / serine-glyoxylate transaminase / serine-pyruvate transaminase: AGXT.
Pyridoxine <=> Pyridoxine phosphate. ATP + Pyridoxine <=> ADP + Pyridoxine phosphate (R01909, EC 2.7.1.35). Catalysed by pyridoxine kinase: PDXK (103614910).
Pyridoxine <=> Pyridoxine phosphate. Pyridoxine + Orthophosphate <=> Pyridoxine phosphate + H2O (R01911, EC 3.1.3.74). Catalysed by pyridoxal phosphate phosphatase PHOSPHO2: PHOSPHO2 (103616580).
Hydroxypyruvate <=> 2-Hydroxy-3-oxopropanoate (R01394, EC 5.3.1.22). Catalysed by hydroxypyruvate isomerase: HYI (103621989).
Glycine <=> L-2-Amino-3-oxobutanoic acid. Acetyl-CoA + Glycine <=> CoA + L-2-Amino-3-oxobutanoic acid (R00371, EC 2.3.1.29). Catalysed by glycine C-acetyltransferase: GCAT (103618219).
Glycine <=> L-Threonine. L-Threonine <=> Glycine + Acetaldehyde (R00751, EC 4.1.2.48). Catalysed by threonine aldolase: 108445796.
L-Threonine <=> L-2-Amino-3-oxobutanoic acid. L-Threonine + NAD+ <=> L-2-Amino-3-oxobutanoic acid + NADH + H+ (R01465, EC 1.1.1.103). Catalysed by threonine 3-dehydrogenase: 103613274.
L-Aspartate <=> N-Acetyl-L-aspartate. Acetyl-CoA + L-Aspartate <=> CoA + N-Acetyl-L-aspartate (R00487, EC 2.3.1.17). Catalysed by aspartate N-acetyltransferase: ASPNAT (103611186).
L-Aspartate <=> N-Acetyl-L-aspartate. N-Acetyl-L-aspartate + H2O <=> Acetate + L-Aspartate (R00488, EC 3.5.1.15). Catalysed by aspartoacylase: ASPA (103613341).
D-Aspartate <=> Oxaloacetate. D-Aspartate + H2O + Oxygen <=> Oxaloacetate + Ammonia + Hydrogen peroxide (R00359, EC 1.4.3.1). Catalysed by D-aspartate oxidase: DDO (103619261).
Acetate <=> Acetyl-CoA. Acetyl-CoA + H2O <=> CoA + Acetate (R00227, EC 3.1.2.1). Catalysed by acetyl-CoA hydrolase: ACOT12 (103613260).
Acetate <=> Acetyl adenylate. ATP + Acetate <=> Diphosphate + Acetyl adenylate (R00316, EC 6.2.1.1). Catalysed by acetyl-CoA synthetase: ACSS2, ACSS1, 103621027.
Acetyl adenylate <=> Acetyl-CoA. Acetyl adenylate + CoA <=> AMP + Acetyl-CoA (R00236, EC 6.2.1.1). Catalysed by acetyl-CoA synthetase: ACSS2, ACSS1, 103621027.
Acetaldehyde <=> Acetate. Acetaldehyde + NAD+ + H2O <=> Acetate + NADH + H+ (R00710, EC 1.2.1.3). Catalysed by aldehyde dehydrogenase (NAD+): 103613337, 103613414, ALDH2; aldehyde dehydrogenase family 9 member A1: ALDH9A1; aldehyde dehydrogenase family 7 member A1: ALDH7A1.
Acetaldehyde <=> Acetate. Acetaldehyde + NADP+ + H2O <=> Acetate + NADPH + H+ (R00711, EC 1.2.1.5). Catalysed by aldehyde dehydrogenase (NAD(P)+): 103615237, 103615250.
Pyruvate <=> (R)-Lactate. (R)-Lactate + 2 Ferricytochrome c <=> Pyruvate + 2 Ferrocytochrome c + 2 H+ (R00197, EC 1.1.2.4). Catalysed by D-lactate dehydrogenase (cytochrome): LDHD (103620290).
Acetyl phosphate <=> Acetate. Acetyl phosphate + H2O <=> Acetate + Orthophosphate (R00317, EC 3.6.1.7). Catalysed by acylphosphatase: ACYP1 (103621040), ACYP2 (103623033).
Pyruvate <=> Acetyl-CoA. Pyruvate + CoA + NAD+ <=> Acetyl-CoA + CO2 + NADH + H+ (R00209, EC 1.2.1.104). Catalysed by pyruvate dehydrogenase E1 component subunit alpha: PDHA1 (103611697); pyruvate dehydrogenase E1 component subunit beta: PDHB (103614452); dihydrolipoyl dehydrogenase: DLD; pyruvate dehydrogenase E2 component (dihydrolipoyllysine-residue acetyltransferase): DLAT (103618596).
Pyruvate <=> (S)-Lactate. (S)-Lactate + NAD+ <=> Pyruvate + NADH + H+ (R00703, EC 1.1.1.27). Catalysed by L-lactate dehydrogenase: LDHB (103623367), 103624920.
Pyruvate <=> L-Cysteine. L-Cysteine + H2O <=> Hydrogen sulfide + Pyruvate + Ammonia (R00782, EC 4.4.1.1, 4.4.1.13). Catalysed by kynurenine---oxoglutarate transaminase / cysteine-S-conjugate beta-lyase / glutamine---phenylpyruvate transaminase: KYAT3, KYAT1; cystathionine gamma-lyase: 103621160, 103621814, 103621866.
L-Cystine <=> Thiocysteine. L-Cystine + H2O <=> Pyruvate + Ammonia + Thiocysteine (R02408, EC 4.4.1.1, 4.4.1.13). Catalysed by kynurenine---oxoglutarate transaminase / cysteine-S-conjugate beta-lyase / glutamine---phenylpyruvate transaminase: KYAT3, KYAT1; cystathionine gamma-lyase: 103621160, 103621814, 103621866.
L-Cysteate <=> 3-Sulfopyruvate. L-Cysteate + 2-Oxoglutarate <=> 3-Sulfopyruvate + L-Glutamate (R02433, EC 2.6.1.1). Catalysed by aspartate aminotransferase, cytoplasmic: GOT1; aspartate aminotransferase, mitochondrial: GOT2.
Pyruvate <=> Mercaptopyruvate. Mercaptopyruvate + Thioredoxin <=> Hydrogen sulfide + Pyruvate + Thioredoxin disulfide (R03105, EC 2.8.1.2). Catalysed by thiosulfate/3-mercaptopyruvate sulfurtransferase: MPST (103618063).
Mercaptopyruvate <=> L-Cysteine. L-Cysteine + 2-Oxoglutarate <=> Mercaptopyruvate + L-Glutamate (R00895, EC 2.6.1.3). Catalysed by cysteine transaminase: CISD1 (103615256).
3-Sulfinylpyruvate <=> 3-Sulfino-L-alanine. 3-Sulfino-L-alanine + 2-Oxoglutarate <=> 3-Sulfinylpyruvate + L-Glutamate (R02619, EC 2.6.1.1). Catalysed by aspartate aminotransferase, cytoplasmic: GOT1; aspartate aminotransferase, mitochondrial: GOT2.
3-Sulfino-L-alanine <=> L-Cysteine. L-Cysteine + Oxygen <=> 3-Sulfino-L-alanine (R00893, EC 1.13.11.20). Catalysed by cysteine dioxygenase: CDO1 (103613685).
L-Cysteine + [Enzyme]-cysteine <=> [Enzyme]-S-sulfanylcysteine. [Enzyme]-cysteine + L-Cysteine <=> [Enzyme]-S-sulfanylcysteine + L-Alanine (R07460, EC 2.8.1.7). Catalysed by cysteine desulfurase: NFS1 (103624280).
3-Sulfino-L-alanine <=> Hypotaurine. 3-Sulfino-L-alanine <=> Hypotaurine + CO2 (R02466, EC 4.1.1.15, 4.1.1.29). Catalysed by glutamate decarboxylase: GAD1, GAD2; sulfinoalanine decarboxylase / aspartate 1-decarboxylase: GADL1, CSAD.
Taurine <=> L-Cysteate. L-Cysteate <=> Taurine + CO2 (R01682, EC 4.1.1.15, 4.1.1.29). Catalysed by glutamate decarboxylase: GAD1, GAD2; sulfinoalanine decarboxylase / aspartate 1-decarboxylase: GADL1, CSAD.
Hypotaurine <=> Taurine. Hypotaurine + NADPH + H+ + Oxygen <=> Taurine + NADP+ + H2O (R12959, EC 1.8.1.-). Catalysed by dimethylaniline monooxygenase (N-oxide forming) / hypotaurine monooxygenase: 103612523, 103612528, 103612530, 103612713.
Mercaptopyruvate <=> L-Cysteine. L-Cysteine + 2-Oxoglutarate <=> Mercaptopyruvate + Glutamate (R00896, EC 2.6.1.1). Catalysed by aspartate aminotransferase, cytoplasmic: GOT1; aspartate aminotransferase, mitochondrial: GOT2.
Phosphoenolpyruvate <=> Pyruvate. Nucleoside triphosphate + Pyruvate <=> NDP + Phosphoenolpyruvate (R02320, EC 2.7.1.40). Catalysed by pyruvate kinase: PKM.
Oxaloacetate <=> L-Aspartate. L-Aspartate + H2O + Oxygen <=> Oxaloacetate + Ammonia + Hydrogen peroxide (R00357, EC 1.4.3.2). Catalysed by L-amino-acid oxidase: IL4I1.
2-Oxoglutarate <=> Succinyl-CoA. 2-Oxoglutarate + CoA + NAD+ <=> Succinyl-CoA + CO2 + NADH + H+ (R08549, EC 1.2.1.105). Catalysed by 2-oxoglutarate dehydrogenase E1 component: OGDH, OGDHL; dihydrolipoyl dehydrogenase: DLD; 2-oxoglutarate dehydrogenase E2 component (dihydrolipoamide succinyltransferase): DLST.
D-Glutamate <=> D-Glutamine. D-Glutamine + H2O <=> D-Glutamate + Ammonia (R01579, EC 3.5.1.2). Catalysed by glutaminase: GLS.
D-Glutamate <=> 5-Oxo-D-proline. D-Glutamate <=> 5-Oxo-D-proline + H2O (R01583, EC 4.2.1.48). Catalysed by D-glutamate cyclase: DGLUCY (103612114).
trans,trans-Farnesyl diphosphate <=> Squalene. 2 trans,trans-Farnesyl diphosphate + NADPH + H+ <=> Squalene + 2 Diphosphate + NADP+ (R06223, EC 2.5.1.21). Catalysed by farnesyl-diphosphate farnesyltransferase: FDFT1.
Lanosterol <=> 4,4-Dimethyl-5alpha-cholesta-8,14,24-trien-3beta-ol. Lanosterol + 6 Reduced ferredoxin + 6 H+ + 3 Oxygen <=> 4,4-Dimethyl-5alpha-cholesta-8,14,24-trien-3beta-ol + Formate + 6 Oxidized ferredoxin + 4 H2O (R12323, EC 1.14.15.36). Catalysed by sterol 14alpha-demethylase: 103612285.
Desmosterol <=> Cholesterol. Cholesterol + NADP+ <=> Desmosterol + H+ + NADPH (R01457, EC 1.3.1.72). Catalysed by Delta24-sterol reductase: DHCR24.
7-Dehydrodesmosterol <=> 7-Dehydrocholesterol. 7-Dehydrodesmosterol + NADPH + H+ <=> 7-Dehydrocholesterol + NADP+ (R07507, EC 1.3.1.72). Catalysed by Delta24-sterol reductase: DHCR24.
Lathosterol <=> 5alpha-Cholesta-7,24-dien-3beta-ol. Lathosterol + NADP+ <=> 5alpha-Cholesta-7,24-dien-3beta-ol + NADPH + H+ (R05703, EC 1.3.1.72). Catalysed by Delta24-sterol reductase: DHCR24.
2-Methylpropanoyl-CoA <=> 2-Methylprop-2-enoyl-CoA. 2-Methylpropanoyl-CoA + Acceptor <=> 2-Methylprop-2-enoyl-CoA + Reduced acceptor (R02661, EC 1.3.8.1, 1.3.8.5, 1.3.8.7). Catalysed by butyryl-CoA dehydrogenase: ACADS; acyl-CoA dehydrogenase: ACADM, 103618642; short-chain 2-methylacyl-CoA dehydrogenase: ACADSB.
2-Methylprop-2-enoyl-CoA <=> (S)-3-Hydroxyisobutyryl-CoA. 2-Methylprop-2-enoyl-CoA + H2O <=> (S)-3-Hydroxyisobutyryl-CoA (R04224, EC 4.2.1.17). Catalysed by enoyl-CoA hydratase: ECHS1; enoyl-CoA hydratase / 3-hydroxyacyl-CoA dehydrogenase / 3,2-trans-enoyl-CoA isomerase: EHHADH; enoyl-CoA hydratase / long-chain 3-hydroxyacyl-CoA dehydrogenase: HADHA.
(S)-3-Hydroxyisobutyryl-CoA <=> (S)-3-Hydroxyisobutyrate. (S)-3-Hydroxyisobutyryl-CoA + H2O <=> CoA + (S)-3-Hydroxyisobutyrate (R05064, EC 3.1.2.4). Catalysed by 3-hydroxyisobutyryl-CoA hydrolase: HIBCH.
(S)-3-Hydroxyisobutyrate <=> (S)-Methylmalonate semialdehyde. (S)-3-Hydroxyisobutyrate + NAD+ <=> (S)-Methylmalonate semialdehyde + NADH + H+ (R05066, EC 1.1.1.31). Catalysed by 3-hydroxyisobutyrate dehydrogenase: HIBADH (103614141).
(S)-Methylmalonate semialdehyde <=> Propanoyl-CoA. (S)-Methylmalonate semialdehyde + CoA + NAD+ <=> Propanoyl-CoA + CO2 + NADH + H+ (R00935, EC 1.2.1.27). Catalysed by malonate-semialdehyde dehydrogenase (acetylating) / methylmalonate-semialdehyde dehydrogenase: ALDH6A1.
(S)-Methylmalonate semialdehyde <=> Methylmalonate. (S)-Methylmalonate semialdehyde + NAD+ + H2O <=> Methylmalonate + NADH + H+ (R03869, EC 1.2.1.3). Catalysed by aldehyde dehydrogenase (NAD+): 103613337, 103613414, ALDH2; aldehyde dehydrogenase family 9 member A1: ALDH9A1; aldehyde dehydrogenase family 7 member A1: ALDH7A1.
(S)-Methylmalonate semialdehyde <=> Methylmalonate. Methylmalonate + Hydrogen peroxide <=> (S)-Methylmalonate semialdehyde + Oxygen + H2O (R03871, EC 1.2.3.1). Catalysed by aldehyde oxidase: AOX1.
(S)-Methylmalonate semialdehyde <=> L-3-Aminoisobutanoate. L-3-Aminoisobutanoate + 2-Oxoglutarate <=> (S)-Methylmalonate semialdehyde + L-Glutamate (R04188, EC 2.6.1.22). Catalysed by 4-aminobutyrate aminotransferase / (S)-3-amino-2-methylpropionate transaminase: ABAT.
2-Methylpropanoyl-CoA <=> [Dihydrolipoyllysine-residue (2-methylpropanoyl)transferase] S-(2-methylpropanoyl)dihydrolipoyllysine. 2-Methylpropanoyl-CoA + Enzyme N6-(dihydrolipoyl)lysine <=> CoA + [Dihydrolipoyllysine-residue (2-methylpropanoyl)transferase] S-(2-methylpropanoyl)dihydrolipoyllysine (R02662, EC 2.3.1.168). Catalysed by 2-oxoisovalerate dehydrogenase E2 component (dihydrolipoyl transacylase): DBT.
(9Z,12Z,15Z)-Octadecatrienoic acid <=> Phosphatidylcholine. Phosphatidylcholine + H2O <=> 1-Acyl-sn-glycero-3-phosphocholine + (9Z,12Z,15Z)-Octadecatrienoic acid (R07859, EC 3.1.1.4). Catalysed by secretory phospholipase A2: 103614027, PLA2G10 (103615496), 103616176, 103616197, 103616198, PLA2G12B (103617209), PLA2G12A (103617396), PROCA1 (103621557), PLA2G1B (103622645); phospholipase B1, membrane-associated: PLB1 (103622755); cytosolic phospholipase A2: PLA2G4A (103617140), 103620767, 103620770, 103620771, 103620773, 103620774, 103620948, 103620949, 103620951, PLA2G4F (103620952); calcium-independent phospholipase A2: PLA2G6 (103618087).
Phosphatidylcholine <=> Phosphatidate. Phosphatidylcholine + H2O <=> Phosphatidate + Choline (R01310, EC 3.1.4.4). Catalysed by phospholipase D1/2: PLD1 (103625086); phospholipase D3/4: PLD4 (103612192).
Phosphatidylcholine <=> Phosphatidylserine. Phosphatidylcholine + L-Serine <=> Phosphatidylserine + Choline (R07377). Catalysed by phosphatidylserine synthase 1: PTDSS1 (103613008).
Phenylpyruvate <=> 2-Hydroxyphenylacetate. Phenylpyruvate + Oxygen <=> 2-Hydroxyphenylacetate + CO2 (R01372, EC 1.13.11.27). Catalysed by 4-hydroxyphenylpyruvate dioxygenase: HPD.
Phenylpyruvate <=> 2-Hydroxy-3-phenylpropenoate (R01378, EC 5.3.2.1). Catalysed by phenylpyruvate tautomerase: MIF (103614232).
L-Phenylalanine <=> Phenylpyruvate. L-Phenylalanine + H2O + Oxygen <=> Phenylpyruvate + Ammonia + Hydrogen peroxide (R00689, EC 1.4.3.2). Catalysed by L-amino-acid oxidase: IL4I1.
Phenylacetic acid <=> Phenylacetaldehyde. Phenylacetaldehyde + NAD+ + H2O <=> Phenylacetic acid + NADH + H+ (R02536, EC 1.2.1.5). Catalysed by aldehyde dehydrogenase (NAD(P)+): 103615237, 103615250.
Phenylacetic acid <=> Phenylacetaldehyde. Phenylacetaldehyde + NADP+ + H2O <=> Phenylacetic acid + NADPH + H+ (R02537, EC 1.2.1.5). Catalysed by aldehyde dehydrogenase (NAD(P)+): 103615237, 103615250.
3-Fumarylpyruvate <=> Fumarate + Pyruvate. 3-Fumarylpyruvate + H2O <=> Fumarate + Pyruvate (R01085, EC 3.7.1.5). Catalysed by acylpyruvate hydrolase: FAHD1 (103615541).
Gentisate aldehyde <=> 2,5-Dihydroxybenzoate. 2,5-Dihydroxybenzoate + Hydrogen peroxide <=> Gentisate aldehyde + Oxygen + H2O (R02657, EC 1.2.3.1). Catalysed by aldehyde oxidase: AOX1.
L-Phenylalanine <=> Phenethylamine. L-Phenylalanine <=> Phenethylamine + CO2 (R00699, EC 4.1.1.28). Catalysed by aromatic-L-amino-acid/L-tryptophan decarboxylase: DDC.
L-Phenylalanine <=> L-Tyrosine. Tetrahydrobiopterin + L-Phenylalanine + Oxygen <=> Dihydrobiopterin + L-Tyrosine + H2O (R01795, EC 1.14.16.1). Catalysed by phenylalanine-4-hydroxylase: PAH (103618022).
L-Tyrosine + 3,4-Dihydroxy-L-phenylalanine <=> Dopaquinone. 3,4-Dihydroxy-L-phenylalanine + L-Tyrosine + Oxygen <=> Dopaquinone + 3,4-Dihydroxy-L-phenylalanine + H2O (R02078, EC 1.14.18.1). Catalysed by tyrosinase: TYR.
3-(4-Hydroxyphenyl)pyruvate <=> 2-Hydroxy-3-(4-hydroxyphenyl)propenoate (R03342, EC 5.3.2.1). Catalysed by phenylpyruvate tautomerase: MIF.
4-Hydroxyphenylacetaldehyde <=> 4-Hydroxyphenylacetate. 4-Hydroxyphenylacetaldehyde + NAD+ + H2O <=> 4-Hydroxyphenylacetate + NADH + H+ (R02695, EC 1.2.1.5). Catalysed by aldehyde dehydrogenase (NAD(P)+): 103615237, 103615250.
4-Hydroxyphenylacetaldehyde <=> 4-Hydroxyphenylacetate. 4-Hydroxyphenylacetaldehyde + NADP+ + H2O <=> 4-Hydroxyphenylacetate + NADPH + H+ (R02697, EC 1.2.1.5). Catalysed by aldehyde dehydrogenase (NAD(P)+): 103615237, 103615250.
Mandelonitrile <=> Prunasin. Prunasin + H2O <=> Mandelonitrile + D-Glucose (R02558, EC 3.2.1.21). Catalysed by beta-glucosidase: 103616969.
Prunasin <=> Amygdalin. Prunasin + D-Glucose <=> Amygdalin + H2O (R02985, EC 3.2.1.21). Catalysed by beta-glucosidase: 103616969.
Quercetin <=> Isoquercitrin. Isoquercitrin + H2O <=> Quercetin + beta-D-Glucose (R13065, EC 3.2.1.21). Catalysed by beta-glucosidase: 103616969.
4-Coumaryl alcohol <=> p-Hydroxyphenyl lignin (R04007, EC 1.11.1.7). Catalysed by peroxiredoxin 6: PRDX6 (103612527).
Coniferyl alcohol <=> Guaiacyl lignin (R02596, EC 1.11.1.7). Catalysed by peroxiredoxin 6: PRDX6.
Sinapyl alcohol <=> Syringyl lignin (R03919, EC 1.11.1.7). Catalysed by peroxiredoxin 6: PRDX6.
cis-Aconitate <=> Itaconate. cis-Aconitate <=> Itaconate + CO2 (R02243, EC 4.1.1.6). Catalysed by aconitate decarboxylase: 103622107, ACOD1 (103624423).
Citrate <=> beta-Citryl-L-glutamate. ATP + Citrate + L-Glutamate <=> ADP + Orthophosphate + beta-Citryl-L-glutamate (R10677, EC 6.3.1.17). Catalysed by beta-citrylglutamate/N-acetylaspartylglutamate synthase: RIMKLB (103616673).
3-Phospho-D-glyceroyl phosphate <=> 2,3-Bisphospho-D-glycerate (R01662, EC 5.4.2.4). Catalysed by bisphosphoglycerate/phosphoglycerate mutase: BPGM.
2,3-Bisphospho-D-glycerate <=> 3-Phospho-D-glycerate. 2,3-Bisphospho-D-glycerate + Protein histidine <=> 3-Phospho-D-glycerate + Protein N(tau)-phospho-L-histidine (R01516, EC 5.4.2.11). Catalysed by bisphosphoglycerate/phosphoglycerate mutase: BPGM.
2,3-Bisphospho-D-glycerate <=> 2-Phospho-D-glycerate. 2,3-Bisphospho-D-glycerate + H2O <=> 2-Phospho-D-glycerate + Orthophosphate (R09532, EC 3.1.3.80). Catalysed by multiple inositol-polyphosphate phosphatase / 2,3-bisphosphoglycerate 3-phosphatase: MINPP1 (103615275).
D-Ribulose 5-phosphate <=> D-Ribulose. ATP + D-Ribulose <=> ADP + D-Ribulose 5-phosphate (R01526, EC 2.7.1.47). Catalysed by D-ribulokinase: FGGY (103615059).
GTP <=> GMP. GTP + H2O <=> GMP + Diphosphate (R00426, EC 3.6.1.9). Catalysed by ectonucleotide pyrophosphatase/phosphodiesterase family member 1/3: ENPP1, ENPP3.
GMP <=> GDP. GDP + H2O <=> GMP + Orthophosphate (R00328, EC 3.6.1.5, 3.6.1.6). Catalysed by apyrase: ENTPD3, 103619762, 103619763, ENTPD1; ectonucleoside triphosphate diphosphohydrolase 5/6: ENTPD6 (103617474), ENTPD5 (103620865); soluble calcium-activated nucleotidase 1: CANT1 (103613237); ectonucleoside triphosphate diphosphohydrolase 4: ENTPD4 (103614902).
GDP <=> GTP. GTP + H2O <=> GDP + Orthophosphate (R00335, EC 3.6.1.5). Catalysed by apyrase: ENTPD3, 103619762, 103619763, ENTPD1.
GDP <=> GTP. GTP + Pyruvate <=> GDP + Phosphoenolpyruvate (R00430, EC 2.7.1.40). Catalysed by pyruvate kinase: PKM.
GTP <=> 3',5'-Cyclic GMP. GTP <=> 3',5'-Cyclic GMP + Diphosphate (R00434, EC 4.6.1.1, 4.6.1.2). Catalysed by adenylate cyclase 1: ADCY1 (103614095); adenylate cyclase 2: ADCY2 (103618790); adenylate cyclase 5: ADCY5 (103619683); adenylate cyclase 6: ADCY6 (103611920); adenylate cyclase 7: ADCY7 (103620194); adenylate cyclase 8: ADCY8 (103623540); adenylate cyclase 9: ADCY9 (103620492); guanylate cyclase soluble subunit alpha: GUCY1A2 (103612478), GUCY1A1 (103617369); guanylate cyclase soluble subunit beta: GUCY1B1 (103617371), 103619636; heat-stable enterotoxin receptor: GUCY2C (103618132); guanylate cyclase 2F: GUCY2F (103616683), 103621056; atrial natriuretic peptide receptor 2: 103611656, NPR2 (103611848).
3',5'-Cyclic GMP <=> GMP. 3',5'-Cyclic GMP + H2O <=> GMP (R01234, EC 3.1.4.17, 3.1.4.35). Catalysed by cGMP-inhibited 3',5'-cyclic phosphodiesterase B: PDE3B (103625458); dual 3',5'-cyclic-AMP and -GMP phosphodiesterase 11: PDE11A (103616542); calcium/calmodulin-dependent 3',5'-cyclic nucleotide phosphodiesterase: PDE1A (103616532), PDE1C (103618680); rod cGMP-specific 3',5'-cyclic phosphodiesterase subunit beta: PDE6B (103616390); cone cGMP-specific 3',5'-cyclic phosphodiesterase subunit alpha': PDE6C (103624618); retinal rod rhodopsin-sensitive cGMP 3',5'-cyclic phosphodiesterase subunit delta: PDE6D (103625142); retinal cone rhodopsin-sensitive cGMP 3',5'-cyclic phosphodiesterase subunit gamma: PDE6H (103618163); high affinity cGMP-specific 3',5'-cyclic phosphodiesterase 9: PDE9A (103614848); cGMP-specific 3',5'-cyclic phosphodiesterase: PDE5A (103614133); cGMP-dependent 3',5'-cyclic phosphodiesterase: PDE2A (103613835); cAMP and cAMP-inhibited cGMP 3',5'-cyclic phosphodiesterase 10: PDE10A (103624117); cGMP-inhibited 3',5'-cyclic phosphodiesterase A: PDE3A (103617300).
Guanine <=> GMP. GMP + Diphosphate <=> Guanine + 5-Phospho-alpha-D-ribose 1-diphosphate (R01229, EC 2.4.2.8). Catalysed by hypoxanthine phosphoribosyltransferase: 103617089, 103617248, HPRT1 (103623462).
Xanthine <=> Xanthosine 5'-phosphate. Xanthosine 5'-phosphate + Diphosphate <=> Xanthine + 5-Phospho-alpha-D-ribose 1-diphosphate (R02142, EC 2.4.2.8). Catalysed by hypoxanthine phosphoribosyltransferase: 103617089, 103617248, HPRT1.
Xanthosine 5'-phosphate <=> Xanthosine. Xanthosine 5'-phosphate + H2O <=> Xanthosine + Orthophosphate (R02719, EC 3.1.3.5). Catalysed by 5'-nucleotidase: NT5M, NT5C1A, NT5DC4, NT5C, 103622861, NT5C2, 103624937; 5'-nucleotidase: NT5E.
Xanthosine <=> Xanthine. Xanthosine + Orthophosphate <=> Xanthine + alpha-D-Ribose 1-phosphate (R02297, EC 2.4.2.1). Catalysed by purine-nucleoside phosphorylase: PNP.
1,7-Dimethylxanthine <=> 5-Acetylamino-6-formylamino-3-methyluracil (R07940, EC 2.3.1.5). Catalysed by arylamine N-acetyltransferase: NAT1 (103620104), 103620105, 103620106.
1,7-Dimethylxanthine <=> 1,7-Dimethyluric acid. 1,7-Dimethylxanthine + Oxygen + H2O <=> 1,7-Dimethyluric acid + Hydrogen peroxide (R07977, EC 1.17.3.2). Catalysed by xanthine dehydrogenase/oxidase: XDH.
dGTP <=> dGMP. dGTP + H2O <=> dGMP + Diphosphate (R01855, EC 3.6.1.-). Catalysed by XTP/dITP diphosphohydrolase: ITPA (103612715).
Deoxyguanosine <=> dGMP. ATP + Deoxyguanosine <=> ADP + dGMP (R01967, EC 2.7.1.113). Catalysed by deoxycitidine/deoxyadenosine/deoxyguanosine kinase: 103611393, DCK (103618957); deoxyguanosine kinase: DGUOK (103622623).
Deoxyguanosine <=> dGMP. dGMP + H2O <=> Deoxyguanosine + Orthophosphate (R01968, EC 3.1.3.5, 3.1.3.89). Catalysed by 5'-nucleotidase: NT5M, NT5C1A, NT5DC4, NT5C, 103622861, NT5C2, 103624937; 5'-deoxynucleotidase: HDDC2 (103619415); 5'-nucleotidase: NT5E.
Deoxyguanosine <=> Guanine. Deoxyguanosine + Orthophosphate <=> Guanine + 2-Deoxy-D-ribose 1-phosphate (R01969, EC 2.4.2.1). Catalysed by purine-nucleoside phosphorylase: PNP.
Dihydrofolate <=> Folate. Dihydrofolate + NAD+ <=> Folate + NADH + H+ (R02235, EC 1.5.1.3). Catalysed by dihydrofolate reductase: DHFR.
Folate <=> Tetrahydrofolate. Tetrahydrofolate + 2 NAD+ <=> Folate + 2 NADH + 2 H+ (R00937, EC 1.5.1.3). Catalysed by dihydrofolate reductase: DHFR.
Tetrahydrofolate <=> 10-Formyltetrahydrofolate. 10-Formyltetrahydrofolate + NADP+ + H2O <=> Tetrahydrofolate + CO2 + NADPH + H+ (R00941, EC 1.5.1.6). Catalysed by formyltetrahydrofolate dehydrogenase: ALDH1L2 (103618199).
5,10-Methylenetetrahydrofolate <=> 5-Methyltetrahydrofolate. 5-Methyltetrahydrofolate + NADP+ <=> 5,10-Methylenetetrahydrofolate + NADPH + H+ (R01224, EC 1.5.1.53). Catalysed by methylenetetrahydrofolate reductase (NADPH): MTHFR (103616120).
Tetrahydrofolate <=> Folinic acid. Folinic acid + L-Glutamate <=> Tetrahydrofolate + N-Formyl-L-glutamate (R03189, EC 2.1.2.5). Catalysed by glutamate formiminotransferase / formiminotetrahydrofolate cyclodeaminase: FTCD.
Folinic acid <=> 5,10-Methenyltetrahydrofolate. ATP + Folinic acid + H+ <=> ADP + Orthophosphate + 5,10-Methenyltetrahydrofolate (R02301, EC 6.3.3.2). Catalysed by 5-formyltetrahydrofolate cyclo-ligase: MTHFS (103621296).
5,10-Methenyltetrahydrofolate <=> 5-Formiminotetrahydrofolate. 5-Formiminotetrahydrofolate + H+ <=> 5,10-Methenyltetrahydrofolate + Ammonia (R02302, EC 4.3.1.4). Catalysed by glutamate formiminotransferase / formiminotetrahydrofolate cyclodeaminase: FTCD.
Tetrahydrofolate <=> 10-Formyltetrahydrofolate. L-Methionyl-tRNA + 10-Formyltetrahydrofolate <=> Tetrahydrofolate + N-Formylmethionyl-tRNA (R03940, EC 2.1.2.9). Catalysed by methionyl-tRNA formyltransferase: MTFMT (103620005).
Tetrahydrofolate <=> 5,10-Methenyltetrahydrofolate. 5'-Phosphoribosylglycinamide + 5,10-Methenyltetrahydrofolate + H2O <=> 5'-Phosphoribosyl-N-formylglycinamide + Tetrahydrofolate (R04326, EC 2.1.2.2). Catalysed by phosphoribosylamine--glycine ligase / phosphoribosylglycinamide formyltransferase / phosphoribosylformylglycinamidine cyclo-ligase: GART, 103621832.
Folate <=> Tetrahydrofolate. Tetrahydrofolate + 2 NADP+ <=> Folate + 2 NADPH + 2 H+ (R00940, EC 1.5.1.3). Catalysed by dihydrofolate reductase: DHFR.
Dihydrofolate <=> Folate. Dihydrofolate + NADP+ <=> Folate + NADPH + H+ (R02236, EC 1.5.1.3). Catalysed by dihydrofolate reductase: DHFR.
L-Methionine <=> 4-Methylthio-2-oxobutanoic acid. L-Methionine + H2O + Oxygen <=> 4-Methylthio-2-oxobutanoic acid + Ammonia + Hydrogen peroxide (R00648, EC 1.4.3.2). Catalysed by L-amino-acid oxidase: IL4I1.
Methanethiol <=> Hydrogen sulfide. Methanethiol + Oxygen + H2O <=> Hydrogen sulfide + Formaldehyde + Hydrogen peroxide (R01851, EC 1.8.3.4). Catalysed by methanethiol oxidase: 103612046, 103620675, 103620676.
